# Biosynthesis of secondary metabolites - Agromyces mangrovi Wang et al. 2018 (part 2 of 3)
KEGG pathway amav01110
Organism: Agromyces mangrovi Wang et al. 2018 (Prokaryotes > Bacteria > Actinomycetota > Agromyces)
Projected from a reference pathway through KEGG orthologs, so not all of it need apply to this organism.

Shikimate pathway, phosphoenolpyruvate + erythrose-4P => chorismate (module M00022, partly present)
(2) 2-Dehydro-3-deoxy-D-arabino-heptonate 7-phosphate <=> 3-Dehydroquinate. 2-Dehydro-3-deoxy-D-arabino-heptonate 7-phosphate <=> 3-Dehydroquinate + Orthophosphate (R03083, EC 4.2.3.4). Catalysed by 3-dehydroquinate synthase: aroB_1 (GCM10025877_00190), aroB_2 (GCM10025877_34630).
(3) 3-Dehydroquinate <=> 3-Dehydroshikimate. 3-Dehydroquinate <=> 3-Dehydroshikimate + H2O (R03084, EC 4.2.1.10). Catalysed by 3-dehydroquinate dehydratase II: aroQ_1 (GCM10025877_00180), aroQ_2 (GCM10025877_22970), aroQ_3 (GCM10025877_34620).
(4) 3-Dehydroshikimate <=> Shikimate. Reaction R02413. No gene is listed for this step.
(5) Shikimate <=> Shikimate 3-phosphate. ATP + Shikimate <=> ADP + Shikimate 3-phosphate (R02412, EC 2.7.1.71). Catalysed by shikimate kinase: aroK_1 (GCM10025877_00200), aroK_3 (GCM10025877_34640).
(6) Shikimate 3-phosphate <=> 5-O-(1-Carboxyvinyl)-3-phosphoshikimate. Phosphoenolpyruvate + Shikimate 3-phosphate <=> Orthophosphate + 5-O-(1-Carboxyvinyl)-3-phosphoshikimate (R03460, EC 2.5.1.19). Catalysed by 3-phosphoshikimate 1-carboxyvinyltransferase: aroA1 (GCM10025877_27750).
(7) 5-O-(1-Carboxyvinyl)-3-phosphoshikimate <=> Chorismate. 5-O-(1-Carboxyvinyl)-3-phosphoshikimate <=> Chorismate + Orthophosphate (R01714, EC 4.2.3.5). Catalysed by chorismate synthase: aroC_1 (GCM10025877_00210), aroC_2 (GCM10025877_34650).

Tryptophan biosynthesis, chorismate => tryptophan (module M00023, partly present)
(1) Chorismate <=> Anthranilate. Chorismate + Ammonia <=> Anthranilate + Pyruvate + H2O (R00985, EC 4.1.3.27). Catalysed by anthranilate synthase component I: GCM10025877_34360. Alternatively: Chorismate + L-Glutamine <=> Anthranilate + Pyruvate + L-Glutamate (R00986, EC 4.1.3.27). Catalysed by anthranilate synthase component I: GCM10025877_34360.
(2) Anthranilate <=> N-(5-Phospho-D-ribosyl)anthranilate. N-(5-Phospho-D-ribosyl)anthranilate + Diphosphate <=> Anthranilate + 5-Phospho-alpha-D-ribose 1-diphosphate (R01073, EC 2.4.2.18). Catalysed by anthranilate phosphoribosyltransferase: trpD (GCM10025877_32740).
(3) N-(5-Phospho-D-ribosyl)anthranilate <=> 1-(2-Carboxyphenylamino)-1-deoxy-D-ribulose 5-phosphate (R03509, EC 5.3.1.24). Catalysed by phosphoribosyl isomerase A: hisA.
(4) 1-(2-Carboxyphenylamino)-1-deoxy-D-ribulose 5-phosphate <=> Indoleglycerol phosphate. 1-(2-Carboxyphenylamino)-1-deoxy-D-ribulose 5-phosphate <=> Indoleglycerol phosphate + CO2 + H2O (R03508, EC 4.1.1.48). Catalysed by indole-3-glycerol phosphate synthase: trpC (GCM10025877_34330).
(5) Indoleglycerol phosphate <=> L-Tryptophan. L-Serine + Indoleglycerol phosphate <=> L-Tryptophan + D-Glyceraldehyde 3-phosphate + H2O (R02722, EC 4.2.1.20). Catalysed by tryptophan synthase alpha chain: trpA (GCM10025877_34310); tryptophan synthase beta chain: trpB (GCM10025877_34320).

Pantothenate biosynthesis, valine/L-aspartate => pantothenate (module M00119, partly present)
(1) L-Valine <=> 3-Methyl-2-oxobutanoic acid. Reaction R01214 (ilvE), as in step 5 of module M00019.
(2) 3-Methyl-2-oxobutanoic acid <=> 2-Dehydropantoate. 5,10-Methylenetetrahydrofolate + 3-Methyl-2-oxobutanoic acid + H2O <=> Tetrahydrofolate + 2-Dehydropantoate (R01226, EC 2.1.2.11). Catalysed by 3-methyl-2-oxobutanoate hydroxymethyltransferase: panB (GCM10025877_32430).
(3) 2-Dehydropantoate <=> (R)-Pantoate. (R)-Pantoate + NADP+ <=> 2-Dehydropantoate + NADPH + H+ (R02472, EC 1.1.1.169). Catalysed by 2-dehydropantoate 2-reductase: GCM10025877_22410, GCM10025877_29240.
(4) New starting compound: L-Aspartate <=> beta-Alanine. L-Aspartate <=> beta-Alanine + CO2 (R00489, EC 4.1.1.15). Catalysed by glutamate decarboxylase: gadB (GCM10025877_14970).
(5) (R)-Pantoate + beta-Alanine <=> Pantothenate. ATP + (R)-Pantoate + beta-Alanine <=> AMP + Diphosphate + Pantothenate (R02473, EC 6.3.2.1). Catalysed by pantoate--beta-alanine ligase: panC (GCM10025877_09030).

Trehalose biosynthesis, D-glucose-1P => trehalose (module M00565, partly present)
(1) D-Glucose 1-phosphate <=> ADP-glucose. ATP + D-Glucose 1-phosphate <=> Diphosphate + ADP-glucose (R00948, EC 2.7.7.27). Catalysed by glucose-1-phosphate adenylyltransferase: glgC (GCM10025877_33420).
(2) ADP-glucose <=> Amylose. Reaction R02421. No gene is listed for this step.
(3) Amylose <=> Starch (R02110, EC 2.4.1.18). Catalysed by 1,4-alpha-glucan branching enzyme: glgB (GCM10025877_01290).
(4) Starch <=> Maltodextrin. Starch + n H2O <=> (n+1) Maltodextrin (R11261, EC 3.2.1.68). Catalysed by isoamylase: glgX (GCM10025877_18840).
(5) Maltodextrin <=> 1-alpha-D-[(1->4)-alpha-D-Glucosyl](n-1)-alpha-D-glucopyranoside (R01824, EC 5.4.99.15). Catalysed by (1->4)-alpha-D-glucan 1-alpha-D-glucosylmutase: GCM10025877_18830.
(6) 1-alpha-D-[(1->4)-alpha-D-Glucosyl](n-1)-alpha-D-glucopyranoside <=> alpha,alpha-Trehalose. 1-alpha-D-[(1->4)-alpha-D-Glucosyl](n-1)-alpha-D-glucopyranoside + H2O <=> alpha,alpha-Trehalose + Maltodextrin (R11256, EC 3.2.1.141). Catalysed by maltooligosyltrehalose trehalohydrolase: treZ (GCM10025877_18820).

Further reactions
OPC8-CoA <=> trans-2-Enoyl-OPC8-CoA. OPC8-CoA + FAD <=> trans-2-Enoyl-OPC8-CoA + FADH2 (R07888, EC 1.3.3.6). Catalysed by acyl-CoA oxidase: GCM10025877_09280.
3-Oxo-OPC8-CoA <=> OPC6-CoA. OPC6-CoA + Acetyl-CoA <=> CoA + 3-Oxo-OPC8-CoA (R07891, EC 2.3.1.16). Catalysed by acetyl-CoA acyltransferase: fadA_1 (GCM10025877_00580), fadA_2 (GCM10025877_26510).
OPC6-CoA <=> trans-2-Enoyl-OPC6-CoA. OPC6-CoA + FAD <=> trans-2-Enoyl-OPC6-CoA + FADH2 (R07892, EC 1.3.3.6). Catalysed by acyl-CoA oxidase: GCM10025877_09280.
3-Oxo-OPC6-CoA <=> OPC4-CoA. OPC4-CoA + Acetyl-CoA <=> CoA + 3-Oxo-OPC6-CoA (R07895, EC 2.3.1.16). Catalysed by acetyl-CoA acyltransferase: fadA_1, fadA_2.
OPC4-CoA <=> trans-2-Enoyl-OPC4-CoA. OPC4-CoA + FAD <=> trans-2-Enoyl-OPC4-CoA + FADH2 (R07896, EC 1.3.3.6). Catalysed by acyl-CoA oxidase: GCM10025877_09280.
3-Oxo-OPC4-CoA <=> (+)-7-Isojasmonic acid CoA. (+)-7-Isojasmonic acid CoA + Acetyl-CoA <=> CoA + 3-Oxo-OPC4-CoA (R07899, EC 2.3.1.16). Catalysed by acetyl-CoA acyltransferase: fadA_1, fadA_2.
2,3-Dimethyl-5-phytylquinol <=> gamma-Tocopherol (R07502, EC 5.5.1.24). Catalysed by tocopherol cyclase: GCM10025877_03940.
2-Methyl-6-phytylquinol <=> delta-Tocopherol (R07503, EC 5.5.1.24). Catalysed by tocopherol cyclase: GCM10025877_03940.
6-Geranylgeranyl-2,3-dimethylbenzene-1,4-diol <=> gamma-Tocotrienol. gamma-Tocotrienol <=> 6-Geranylgeranyl-2,3-dimethylbenzene-1,4-diol (R10624, EC 5.5.1.24). Catalysed by tocopherol cyclase: GCM10025877_03940.
6-Geranylgeranyl-2-methylbenzene-1,4-diol <=> delta-Tocotrienol. delta-Tocotrienol <=> 6-Geranylgeranyl-2-methylbenzene-1,4-diol (R10623, EC 5.5.1.24). Catalysed by tocopherol cyclase: GCM10025877_03940.
Acetyl-CoA <=> Acetoacetyl-CoA. 2 Acetyl-CoA <=> CoA + Acetoacetyl-CoA (R00238, EC 2.3.1.16, 2.3.1.9). Catalysed by acetyl-CoA C-acetyltransferase: atoB_1 (GCM10025877_12510), GCM10025877_23130, GCM10025877_28710, atoB_2 (GCM10025877_29050); acetyl-CoA acyltransferase: fadA_1, fadA_2.
2-Phosphoglycolate <=> Glycolate. 2-Phosphoglycolate + H2O <=> Glycolate + Orthophosphate (R01334, EC 3.1.3.18). Catalysed by phosphoglycolate phosphatase: GCM10025877_16590.
Glycolate + Oxygen <=> Glyoxylate + Hydrogen peroxide (R00475, EC 1.1.3.15). Catalysed by glycolate dehydrogenase FAD-linked subunit: dld (GCM10025877_10880), GCM10025877_29440.
Hydrogen peroxide <=> Oxygen. 2 Hydrogen peroxide <=> Oxygen + 2 H2O (R00009, EC 1.11.1.6). Catalysed by catalase: GCM10025877_19280.
Glyoxylate + L-Glutamate <=> 2-Oxoglutarate + Glycine. Glycine + 2-Oxoglutarate <=> Glyoxylate + L-Glutamate (R00372, EC 2.6.1.-). Catalysed by 2-aminoadipate transaminase: avtA (GCM10025877_15680).
Glycine <=> L-Serine. 5,10-Methylenetetrahydrofolate + Glycine + H2O <=> Tetrahydrofolate + L-Serine (R00945, EC 2.1.2.1). Catalysed by glycine hydroxymethyltransferase: glyA (GCM10025877_06880).
Glycine <=> Ammonia. Glycine + Tetrahydrofolate + NAD+ <=> 5,10-Methylenetetrahydrofolate + Ammonia + CO2 + NADH + H+ (R01221, EC 1.4.1.27). Catalysed by glycine cleavage system P protein (glycine dehydrogenase): gcvP (GCM10025877_03720); dihydrolipoyl dehydrogenase: pdhD (GCM10025877_32530); glycine cleavage system T protein (aminomethyltransferase): gcvT (GCM10025877_03740); glycine cleavage system H protein: gcvH (GCM10025877_03730).
2-Methoxy-6-all-trans-polyprenyl-1,4-benzoquinol <=> 5-Methoxy-2-methyl-3-(all-trans-polyprenyl)benzene-1,4-diol. S-Adenosyl-L-methionine + 2-Methoxy-6-all-trans-polyprenyl-1,4-benzoquinol <=> S-Adenosyl-L-homocysteine + 5-Methoxy-2-methyl-3-(all-trans-polyprenyl)benzene-1,4-diol (R09737, EC 2.1.1.201). Catalysed by demethylmenaquinone methyltransferase / 2-methoxy-6-polyprenyl-1,4-benzoquinol methylase: menG.
D-Fructose 6-phosphate <=> D-Mannose 6-phosphate. D-Mannose 6-phosphate <=> D-Fructose 6-phosphate (R00772, EC 5.3.1.8). Catalysed by mannose-6-phosphate isomerase: GCM10025877_27380.
D-Mannose 6-phosphate <=> D-Mannose 1-phosphate (R01818, EC 5.4.2.8). Catalysed by phosphomannomutase: GCM10025877_26920.
D-Mannose 1-phosphate <=> GDP-mannose. GTP + D-Mannose 1-phosphate <=> Diphosphate + GDP-mannose (R00885, EC 2.7.7.13). Catalysed by mannose-1-phosphate guanylyltransferase: GCM10025877_26780.
L-Galactose <=> L-Galactono-1,4-lactone. L-Galactose + NAD+ <=> L-Galactono-1,4-lactone + NADH + H+ (R07675, EC 1.1.1.122). Catalysed by D-threo-aldose 1-dehydrogenase: GCM10025877_10200.
Anthraniloyl-CoA <=> 2-Methylquinolin-4-ol. Anthraniloyl-CoA + 2 Malonyl-CoA <=> 2-Methylquinolin-4-ol + 3 CO2 + 3 CoA (R12049, EC 2.3.1.-). Catalysed by acyl carrier protein: acpP (GCM10025877_32330).
Indoleglycerol phosphate <=> Indole. Indoleglycerol phosphate <=> Indole + D-Glyceraldehyde 3-phosphate (R02340, EC 4.2.1.20). Catalysed by tryptophan synthase alpha chain: trpA; tryptophan synthase beta chain: trpB.
L-Methionine <=> S-Adenosyl-L-methionine. Orthophosphate + Diphosphate + S-Adenosyl-L-methionine <=> ATP + L-Methionine + H2O (R00177, EC 2.5.1.6). Catalysed by S-adenosylmethionine synthetase: metK_1 (GCM10025877_00020), metK_2 (GCM10025877_34460).
Prephenate <=> Phenylpyruvate. Prephenate <=> Phenylpyruvate + H2O + CO2 (R01373, EC 4.2.1.51). Catalysed by prephenate dehydratase: pheA (GCM10025877_18870).
Phenylpyruvate <=> L-Phenylalanine. L-Phenylalanine + 2-Oxoglutarate <=> Phenylpyruvate + L-Glutamate (R00694, EC 2.6.1.1, 2.6.1.9). Catalysed by aspartate aminotransferase: GCM10025877_20710; histidinol-phosphate aminotransferase: pat, hisC; aspartate aminotransferase: GCM10025877_15220.
L-Arogenate <=> L-Phenylalanine. L-Arogenate <=> L-Phenylalanine + H2O + CO2 (R00691, EC 4.2.1.51). Catalysed by prephenate dehydratase: pheA.
3-Dehydroshikimate <=> 3,4-Dihydroxybenzoate. 3-Dehydroshikimate <=> 3,4-Dihydroxybenzoate + H2O (R01627, EC 4.2.1.118). Catalysed by 3-dehydroshikimate dehydratase: GCM10025877_22850.
trans,trans-Farnesyl diphosphate <=> di-trans,poly-cis-Undecaprenyl diphosphate. trans,trans-Farnesyl diphosphate + 8 Isopentenyl diphosphate <=> di-trans,poly-cis-Undecaprenyl diphosphate + 8 Diphosphate (R06447, EC 2.5.1.31). Catalysed by undecaprenyl diphosphate synthase: uppS_2 (GCM10025877_32030).
Acyl-carrier protein + Malonyl-CoA <=> Malonyl-[acyl-carrier protein]. Malonyl-CoA + Acyl-carrier protein <=> CoA + Malonyl-[acyl-carrier protein] (R01626, EC 2.3.1.39). Catalysed by [acyl-carrier-protein] S-malonyltransferase: GCM10025877_32350.
Acetyl-CoA <=> Malonyl-CoA. ATP + Acetyl-CoA + HCO3- <=> ADP + Orthophosphate + Malonyl-CoA (R00742, EC 6.4.1.2). Catalysed by acetyl-CoA/propionyl-CoA/long-chain acyl-CoA carboxylase, biotin carboxylase, biotin carboxyl carrier protein: GCM10025877_26950.
Acetaldehyde <=> Acetate. Acetaldehyde + NAD+ + H2O <=> Acetate + NADH + H+ (R00710, EC 1.2.1.3). Catalysed by aldehyde dehydrogenase (NAD+): GCM10025877_29320.
Acetate <=> Acetyl-CoA. ATP + Acetate + CoA <=> AMP + Diphosphate + Acetyl-CoA (R00235, EC 6.2.1.1). Catalysed by acetyl-CoA synthetase: acs (GCM10025877_13870), acsA (GCM10025877_26300).
Propanoyl-CoA + Acetyl-CoA <=> 2-Methylacetoacetyl-CoA. Propanoyl-CoA + Acetyl-CoA <=> CoA + 2-Methylacetoacetyl-CoA (R00927, EC 2.3.1.16). Catalysed by acetyl-CoA acyltransferase: fadA_1, fadA_2.
cis-beta-D-Glucosyl-2-hydroxycinnamate <=> cis-2-Hydroxycinnamate. cis-beta-D-Glucosyl-2-hydroxycinnamate + H2O <=> cis-2-Hydroxycinnamate + D-Glucose (R04998, EC 3.2.1.21). Catalysed by beta-glucosidase: GCM10025877_08720, GCM10025877_16210, GCM10025877_18150, GCM10025877_20200, bglX_1 (GCM10025877_22280), GCM10025877_22320, GCM10025877_22330, GCM10025877_22340, GCM10025877_22500, bglX_2 (GCM10025877_22710), GCM10025877_23570, GCM10025877_23780, GCM10025877_25640; beta-glucosidase: GCM10025877_16230, GCM10025877_18750, GCM10025877_33640.
Malonyl-CoA <=> Dodecanoyl-[acyl-carrier protein]. Malonyl-CoA + Acetyl-CoA <=> Dodecanoyl-[acyl-carrier protein] (R11671). Catalysed by 3-oxoacyl-[acyl-carrier protein] reductase: GCM10025877_12450, GCM10025877_33440; [acyl-carrier-protein] S-malonyltransferase: GCM10025877_32350.
L-Aspartate <=> Oxaloacetate. L-Aspartate + 2-Oxoglutarate <=> Oxaloacetate + L-Glutamate (R00355, EC 2.6.1.1). Catalysed by aspartate aminotransferase: GCM10025877_20710; aspartate aminotransferase: GCM10025877_15220.
Phosphoenolpyruvate + Glycerone <=> Pyruvate + Glycerone phosphate (R01012, EC 2.7.1.121). Catalysed by phosphoenolpyruvate---glycerone phosphotransferase subunit DhaK: dhaK (GCM10025877_32760).
Pyruvate <=> Phosphoenolpyruvate. ATP + Pyruvate + H2O <=> AMP + Phosphoenolpyruvate + Orthophosphate (R00199, EC 2.7.9.2). Catalysed by pyruvate, water dikinase: ppsA (GCM10025877_10590).
Pyruvate <=> Phosphoenolpyruvate. ATP + Pyruvate <=> ADP + Phosphoenolpyruvate (R00200, EC 2.7.1.40). Catalysed by pyruvate kinase: GCM10025877_34260.
Pyruvate <=> Acetyl-CoA. Pyruvate + CoA + NAD+ <=> Acetyl-CoA + CO2 + NADH + H+ (R00209, EC 1.2.1.104). Catalysed by pyruvate dehydrogenase E1 component: GCM10025877_32370; dihydrolipoyl dehydrogenase: pdhD; pyruvate dehydrogenase E2 component (dihydrolipoyllysine-residue acetyltransferase): GCM10025877_32520.
Oxaloacetate <=> Phosphoenolpyruvate. GTP + Oxaloacetate <=> GDP + Phosphoenolpyruvate + CO2 (R00431, EC 4.1.1.32). Catalysed by phosphoenolpyruvate carboxykinase (GTP): pckG (GCM10025877_26560).
Oxaloacetate <=> Phosphoenolpyruvate. ITP + Oxaloacetate <=> IDP + Phosphoenolpyruvate + CO2 (R00726, EC 4.1.1.32). Catalysed by phosphoenolpyruvate carboxykinase (GTP): pckG.
L-Tyrosine <=> 3-(4-Hydroxyphenyl)pyruvate. L-Tyrosine + 2-Oxoglutarate <=> 3-(4-Hydroxyphenyl)pyruvate + L-Glutamate (R00734, EC 2.6.1.1, 2.6.1.9). Catalysed by aspartate aminotransferase: GCM10025877_20710; histidinol-phosphate aminotransferase: pat, hisC; aspartate aminotransferase: GCM10025877_15220.
Isopentenyl diphosphate + Geranyl diphosphate <=> 2-cis,6-trans-Farnesyl diphosphate. Geranyl diphosphate + Isopentenyl diphosphate <=> 2-cis,6-trans-Farnesyl diphosphate + Diphosphate (R08528, EC 2.5.1.68). Catalysed by short-chain Z-isoprenyl diphosphate synthase: uppS_1 (GCM10025877_04440).
Dimethylallyl diphosphate <=> tRNA containing 6-isopentenyladenosine. Dimethylallyl diphosphate + tRNA adenine <=> Diphosphate + tRNA containing 6-isopentenyladenosine (R01122, EC 2.5.1.75). Catalysed by tRNA dimethylallyltransferase: miaA (GCM10025877_30240).
Dimethylallyl diphosphate <=> 1-Hydroxy-2-methyl-2-butenyl 4-diphosphate. Dimethylallyl diphosphate + 2 Oxidized ferredoxin + H2O <=> 1-Hydroxy-2-methyl-2-butenyl 4-diphosphate + 2 Reduced ferredoxin + 2 H+ (R08210, EC 1.17.7.4). Catalysed by 4-hydroxy-3-methylbut-2-en-1-yl diphosphate reductase: ispH.
Menaquinone <=> Menaquinol. Menaquinone + H+ + NADH <=> Menaquinol + NAD+ (R02964, EC 1.6.5.2). Catalysed by NAD(P)H dehydrogenase (quinone): GCM10025877_09720.
Phylloquinol <=> Phylloquinone. Phylloquinone + NADH + H+ <=> Phylloquinol + NAD+ (R03816, EC 1.6.5.2). Catalysed by NAD(P)H dehydrogenase (quinone): GCM10025877_09720.
L-Valine <=> 3-Methyl-2-oxobutanoic acid. L-Valine + H2O + NAD+ <=> 3-Methyl-2-oxobutanoic acid + Ammonia + NADH + H+ (R01434, EC 1.4.1.9). Catalysed by leucine dehydrogenase: ldh_2 (GCM10025877_07270).
L-Isoleucine <=> (S)-3-Methyl-2-oxopentanoic acid. L-Isoleucine + NAD+ + H2O <=> (S)-3-Methyl-2-oxopentanoic acid + Ammonia + NADH + H+ (R02196, EC 1.4.1.9). Catalysed by leucine dehydrogenase: ldh_2.
2-Oxoglutarate <=> Succinyl-CoA. 2-Oxoglutarate + CoA + NAD+ <=> Succinyl-CoA + CO2 + NADH + H+ (R08549, EC 1.2.1.105). Catalysed by dihydrolipoyl dehydrogenase: pdhD; multifunctional 2-oxoglutarate metabolism enzyme: kgd (GCM10025877_27790).
L-Glutamate <=> 2-Oxoglutarate. 2 L-Glutamate + NADP+ <=> L-Glutamine + 2-Oxoglutarate + NADPH + H+ (R00114, EC 1.4.1.13). Catalysed by glutamate synthase (NADPH) large chain: GCM10025877_34280; glutamate synthase (NADPH) small chain: gltD (GCM10025877_34270).
L-Glutamate <=> L-Glutamyl 5-phosphate. ATP + L-Glutamate <=> ADP + L-Glutamyl 5-phosphate (R00239, EC 2.7.2.11). Catalysed by glutamate 5-kinase: GCM10025877_33740.
L-Glutamate <=> N-Acetyl-L-glutamate. Acetyl-CoA + L-Glutamate <=> CoA + N-Acetyl-L-glutamate (R00259, EC 2.3.1.1). Catalysed by amino-acid N-acetyltransferase: GCM10025877_08890; glutamate N-acetyltransferase / amino-acid N-acetyltransferase: argJ (GCM10025877_30540).
N-Acetyl-L-glutamate <=> N-Acetyl-L-glutamate 5-phosphate. ATP + N-Acetyl-L-glutamate <=> ADP + N-Acetyl-L-glutamate 5-phosphate (R02649, EC 2.7.2.8). Catalysed by acetylglutamate kinase: GCM10025877_30550.
Uroporphyrinogen I <=> Coproporphyrinogen I. Uroporphyrinogen I <=> Coproporphyrinogen I + 4 CO2 (R04972, EC 4.1.1.37). Catalysed by uroporphyrinogen decarboxylase: hemE.
Coproporphyrinogen III <=> Coproporphyrin III. Coproporphyrinogen III + 3 Oxygen <=> Coproporphyrin III + 3 Hydrogen peroxide (R04178, EC 1.3.3.15). Catalysed by protoporphyrinogen/coproporphyrinogen III oxidase: GCM10025877_17200.
Heme <=> Heme O. Heme + H2O + trans,trans-Farnesyl diphosphate <=> Heme O + Diphosphate (R07411, EC 2.5.1.141). Catalysed by heme o synthase: ctaB (GCM10025877_34000).
Heme O <=> Heme A. Heme O + H2O + 2 Acceptor <=> Heme A + 2 Reduced acceptor (R07412, EC 1.17.99.9). Catalysed by heme a synthase: GCM10025877_33990.
Heme <=> Biliverdin. Heme + 6 Reduced ferredoxin + 3 Oxygen + 6 H+ <=> Biliverdin + Fe2+ + CO + 6 Oxidized ferredoxin + 3 H2O (R11579, EC 1.14.15.20). Catalysed by heme oxygenase (biliverdin-producing, ferredoxin): GCM10025877_02830.
3-Phospho-D-glycerate <=> 3-Phospho-D-glyceroyl phosphate. ATP + 3-Phospho-D-glycerate <=> ADP + 3-Phospho-D-glyceroyl phosphate (R01512, EC 2.7.2.3). Catalysed by phosphoglycerate kinase: pgk (GCM10025877_34100).
3-Phospho-D-glycerate <=> 3-Phosphonooxypyruvate. 3-Phospho-D-glycerate + NAD+ <=> 3-Phosphonooxypyruvate + NADH + H+ (R01513, EC 1.1.1.95). Catalysed by D-3-phosphoglycerate dehydrogenase / 2-oxoglutarate reductase: GCM10025877_02300.
L-Serine <=> Pyruvate. L-Serine <=> Pyruvate + Ammonia (R00220, EC 4.3.1.17, 4.3.1.19). Catalysed by L-serine dehydratase: sdaA (GCM10025877_09190); threonine dehydratase: GCM10025877_04490.
L-Serine <=> O-Phospho-L-serine. O-Phospho-L-serine + H2O <=> L-Serine + Orthophosphate (R00582, EC 3.1.3.3). Catalysed by phosphoserine phosphatase: GCM10025877_33430.
O-Phospho-L-serine <=> 3-Phosphonooxypyruvate. O-Phospho-L-serine + 2-Oxoglutarate <=> 3-Phosphonooxypyruvate + L-Glutamate (R04173, EC 2.6.1.52). Catalysed by phosphoserine aminotransferase: serC (GCM10025877_05990).
L-Serine <=> L-Cysteine. L-Serine + Hydrogen sulfide <=> L-Cysteine + H2O (R00891, EC 4.2.1.22). Catalysed by cystathionine beta-synthase: GCM10025877_21920.
L-Serine <=> L-Cystathionine. L-Serine + L-Homocysteine <=> L-Cystathionine + H2O (R01290, EC 4.2.1.22). Catalysed by cystathionine beta-synthase: GCM10025877_21920.
2-(2'-Methylthio)ethylmalic acid <=> 3-(2'-Methylthio)ethylmalic acid (R08620, EC 4.2.1.170). Catalysed by 3-isopropylmalate/(R)-2-methylmalate dehydratase large subunit: leuC.
2-Oxo-5-methylthiopentanoic acid <=> Homomethionine. 2-Oxo-5-methylthiopentanoic acid + L-Amino acid <=> Homomethionine + 2-Oxo acid (R08622, EC 2.6.1.-). Catalysed by branched-chain amino acid aminotransferase: ilvE.
L-Homocysteine <=> L-Methionine. 5-Methyltetrahydropteroyltri-L-glutamate + L-Homocysteine <=> Tetrahydropteroyltri-L-glutamate + L-Methionine (R04405, EC 2.1.1.14). Catalysed by 5-methyltetrahydropteroyltriglutamate--homocysteine methyltransferase: GCM10025877_30290.
D-Glycerate <=> 2-Phospho-D-glycerate. D-Glycerate + ATP <=> 2-Phospho-D-glycerate + ADP (R08572, EC 2.7.1.165). Catalysed by glycerate 2-kinase: GCM10025877_25540.
2-Phospho-D-glycerate <=> Phosphoenolpyruvate. 2-Phospho-D-glycerate <=> Phosphoenolpyruvate + H2O (R00658, EC 4.2.1.11). Catalysed by enolase 1/2/3: eno (GCM10025877_04740).
2-Phospho-D-glycerate <=> 3-Phospho-D-glycerate (R01518, EC 5.4.2.11). Catalysed by 2,3-bisphosphoglycerate-dependent phosphoglycerate mutase: gpm (GCM10025877_06490).
Ammonia <=> L-Glutamine. L-Glutamine + H2O <=> L-Glutamate + Ammonia (R00256, EC 3.5.1.2, 6.3.5.5). Catalysed by glutaminase: GCM10025877_10800; carbamoyl-phosphate synthase large subunit: carB_1, carB_2; carbamoyl-phosphate synthase small subunit: GCM10025877_00080, carA; phosphoribosylformylglycinamidine synthase subunit PurQ / glutaminase: purQ (GCM10025877_12210).
Acarbose <=> Acarbose 7IV-phosphate. ATP + Acarbose <=> ADP + Acarbose 7IV-phosphate (R11184, EC 2.7.1.187). Catalysed by acarbose 7IV-phosphotransferase: GCM10025877_32180.
L-Proline <=> (S)-1-Pyrroline-5-carboxylate. L-Proline + NAD+ <=> (S)-1-Pyrroline-5-carboxylate + NADH + H+ (R01248, EC 1.5.1.2). Catalysed by pyrroline-5-carboxylate reductase: proC (GCM10025877_19410).
L-Proline <=> (S)-1-Pyrroline-5-carboxylate. L-Proline + NADP+ <=> (S)-1-Pyrroline-5-carboxylate + NADPH + H+ (R01251, EC 1.5.1.2). Catalysed by pyrroline-5-carboxylate reductase: proC.
L-Proline <=> (S)-1-Pyrroline-5-carboxylate. L-Proline + Quinone <=> (S)-1-Pyrroline-5-carboxylate + Hydroquinone (R01253, EC 1.5.5.2). Catalysed by RHH-type transcriptional regulator, proline utilization regulon repressor / proline dehydrogenase / delta 1-pyrroline-5-carboxylate dehydrogenase: GCM10025877_18020.
ATP + Glycerol <=> ADP + sn-Glycerol 3-phosphate (R00847, EC 2.7.1.30). Catalysed by glycerol kinase: glpK (GCM10025877_32750).
Links sn-Glycerol 3-phosphate and Glycerol. sn-Glycerol 3-phosphate + H2O <=> Glycerol + Orthophosphate (R00841, EC 3.1.3.21). Catalysed by glycerol-1-phosphatase: GCM10025877_30670.
Links D-Glyceraldehyde and D-Glycerate. D-Glyceraldehyde + NAD+ + H2O <=> D-Glycerate + NADH + H+ (R01752, EC 1.2.1.3). Catalysed by aldehyde dehydrogenase (NAD+): GCM10025877_29320.
Phosphatidate <=> CDP-diacylglycerol. CTP + Phosphatidate <=> Diphosphate + CDP-diacylglycerol (R01799, EC 2.7.7.41). Catalysed by phosphatidate cytidylyltransferase: GCM10025877_01390.
Phosphatidate <=> 1-Acyl-sn-glycerol 3-phosphate. Phosphatidate + CoA <=> 1-Acyl-sn-glycerol 3-phosphate + Acyl-CoA (R02241, EC 2.3.1.51). Catalysed by 1-acyl-sn-glycerol-3-phosphate acyltransferase: plsC (GCM10025877_28660), GCM10025877_31360.
1,2-Diacyl-sn-glycerol <=> Phosphatidate. ATP + 1,2-Diacyl-sn-glycerol <=> ADP + Phosphatidate (R02240, EC 2.7.1.107). Catalysed by diacylglycerol kinase (ATP): GCM10025877_02040.
ADP <=> ATP. ATP + NDP <=> ADP + Nucleoside triphosphate (R00331, EC 2.7.4.6). Catalysed by nucleoside-diphosphate kinase: ndk (GCM10025877_33820).
L-Ornithine <=> L-Glutamate 5-semialdehyde. L-Ornithine + 2-Oxoglutarate <=> L-Glutamate 5-semialdehyde + L-Glutamate (R00667, EC 2.6.1.13). Catalysed by ornithine--oxo-acid transaminase: rocD (GCM10025877_18090).
L-Glutamate 5-semialdehyde <=> L-Glutamyl 5-phosphate. L-Glutamate 5-semialdehyde + Orthophosphate + NADP+ <=> L-Glutamyl 5-phosphate + NADPH + H+ (R03313, EC 1.2.1.41). Catalysed by glutamate-5-semialdehyde dehydrogenase: proA (GCM10025877_33730).
N-Acetyl-L-glutamate 5-semialdehyde <=> N-Acetyl-L-glutamate 5-phosphate. N-Acetyl-L-glutamate 5-semialdehyde + Orthophosphate + NADP+ <=> N-Acetyl-L-glutamate 5-phosphate + NADPH + H+ (R03443, EC 1.2.1.38). Catalysed by N-acetyl-gamma-glutamyl-phosphate reductase: argC (GCM10025877_30530).
L-Ornithine <=> L-Proline. L-Ornithine <=> L-Proline + Ammonia (R00671, EC 4.3.1.12). Catalysed by ornithine cyclodeaminase: GCM10025877_24060.
sn-Glycerol 3-phosphate <=> Glycerone phosphate. sn-Glycerol 3-phosphate + NAD+ <=> Glycerone phosphate + NADH + H+ (R00842, EC 1.1.1.94). Catalysed by glycerol-3-phosphate dehydrogenase (NAD(P)+): GCM10025877_01850, GCM10025877_01860.
sn-Glycerol 3-phosphate <=> Glycerone phosphate. sn-Glycerol 3-phosphate + NADP+ <=> Glycerone phosphate + NADPH + H+ (R00844, EC 1.1.1.94). Catalysed by glycerol-3-phosphate dehydrogenase (NAD(P)+): GCM10025877_01850, GCM10025877_01860.
sn-Glycerol 3-phosphate <=> Glycerone phosphate. sn-Glycerol 3-phosphate + FAD <=> Glycerone phosphate + FADH2 (R00848, EC 1.1.5.3). Catalysed by glycerol-3-phosphate dehydrogenase: GCM10025877_07630.
